Starch and sucrose metabolism in an organism or community that the file does not name
Subsystem of ST32115_grampos_2022gapclosed (jeremymchacon/comets_protocols), a genome-scale metabolic model of an organism or community that the file does not name. It holds 4 reactions and 4 genes.
The model file names no subsystems; reactions are grouped by the subsystem or pathway that their identifiers have in BiGG, VMH, KEGG or MetaCyc, so a group may be only a fragment of its pathway.

1. Beta-glucosidase, EC 3.2.1.74
   H2O + Cellobiose => 2 D-Glucose  (cytosol)
   Genes: G_ST2845483855 or ST2845487109

2. Beta-fructofuranosidase
   H2O + Alpha,alpha'-Trehalose 6-phosphate => D-Fructose + D-Glucose 6-phosphate  (cytosol)
   Genes: ST2845484985

3. Maltose 6  phosphate glucosidase, EC 3.2.1.122
   H2O + Maltose 6'-phosphate => D-Glucose 6-phosphate + D-Glucose  (cytosol)
   Genes: ST2845484985

4. Alpha glucosidase, EC 3.2.1.20
   H2O + Maltose => 2 D-Glucose  (cytosol)
   Genes: ST2845487296

Genes: G_ST2845483855, ST2845487109, ST2845484985, ST2845487296